One subsystem of AGORA2 Streptococcus pneumoniae GA47388, a genome-scale metabolic model of Streptococcus pneumoniae GA47388, version 2.01: 158 reactions and 108 genes.

1. Demand for ATP, Cytosolic
   ATP + H2O => ADP + H+ + phosphate  (cytosol)

2. DNA replication
   => DNA replication  (cytosol)
   Genes: unknown gene and SPAR96_RS07525 and SPAR96_RS09490 and SPAR96_RS08900 and SPAR96_RS10325 and SPAR96_RS09705 and unknown gene and SPAR96_RS11340 and SPAR96_RS09630 and SPAR96_RS08975 and SPAR96_RS09125 and SPAR96_RS07805 and SPAR96_RS11465 and SPAR96_RS09105 and unknown gene and SPAR96_RS07310 and SPAR96_RS12075 and SPAR96_RS14190 and SPAR96_RS07740 and SPAR96_RS14185 and SPAR96_RS07730 and SPAR96_RS07945 and SPAR96_RS12080

3. Protein biosynthesis
   => Protein biosynthesis  (cytosol)
   Genes: SPAR96_RS04430 and SPAR96_RS10320 and SPAR96_RS14310 and SPAR96_RS04375 and SPAR96_RS04415 and SPAR96_RS10935 and SPAR96_RS04400 and SPAR96_RS04445 and SPAR96_RS09070 and SPAR96_RS04440 and SPAR96_RS05240 and SPAR96_RS11065 and SPAR96_RS10910 and SPAR96_RS13625 and SPAR96_RS04800 and SPAR96_RS04380 and SPAR96_RS09885 and SPAR96_RS04385 and SPAR96_RS09855 and SPAR96_RS04500 and SPAR96_RS04365 and SPAR96_RS04390 and SPAR96_RS04455 and SPAR96_RS10020 and unknown gene and SPAR96_RS04405 and SPAR96_RS13565 and SPAR96_RS13990 and SPAR96_RS09060 and SPAR96_RS04795 and SPAR96_RS04420 and SPAR96_RS05370 and SPAR96_RS07095 and SPAR96_RS04490 and SPAR96_RS12730 and SPAR96_RS05345 and SPAR96_RS04425 and unknown gene and SPAR96_RS06015 and SPAR96_RS10025 and SPAR96_RS06185 and SPAR96_RS04395 and SPAR96_RS04480 and SPAR96_RS04360 and SPAR96_RS04370 and SPAR96_RS04485 and SPAR96_RS04670 and SPAR96_RS05355 and SPAR96_RS04435 and SPAR96_RS04665 and SPAR96_RS10330 and SPAR96_RS11460 and SPAR96_RS05350 and SPAR96_RS05970 and SPAR96_RS13525 and SPAR96_RS07350 and SPAR96_RS07100 and SPAR96_RS04410 and SPAR96_RS04450 and SPAR96_RS14115 and SPAR96_RS07650 and SPAR96_RS06965 and SPAR96_RS07425 and SPAR96_RS04595 and SPAR96_RS13350 and SPAR96_RS03750 and SPAR96_RS04460 and SPAR96_RS14045 and SPAR96_RS05960 and SPAR96_RS08275 and SPAR96_RS06525 and SPAR96_RS13310 and SPAR96_RS13450 and SPAR96_RS08280 and (SPAR96_RS13630 or SPAR96_RS12910 or SPAR96_RS08335) and SPAR96_RS06825 and SPAR96_RS05910

4. RNA transcription
   => RNA transcription  (cytosol)
   Genes: SPAR96_RS07375 and SPAR96_RS10405 and SPAR96_RS09635 and unknown gene and SPAR96_RS09535 and SPAR96_RS08905 and unknown gene and SPAR96_RS05835 and SPAR96_RS04495 and SPAR96_RS09530 and SPAR96_RS12555 and SPAR96_RS13065 and SPAR96_RS12560

Boundary reactions, cytosol, leaves the system: 5-deoxyribose; 5-Methylthio-D-ribose; Hydroquinone; Sodium; L-homocysteine; Ubiquinol-8; teichuronic acid (GlcA + GalNac, 45 repeating unit).

Boundary reactions, cytosol, both ways: 4,5-dihydroxy-2,3-pentanedione; Produced biomass; Peptidoglycan polymer (n-1 subunits).

Boundary reactions, extracellular space, both ways: meso-2,6-Diaminoheptanedioate; 4-Aminobenzoate; 4-Amino-5-hydroxymethyl-2-methylpyrimidine; 7-Aminoclonazepam; Tyr-194 of apo-glycogenin protein (primer for glycogen synthesis); Acetate; Acetaldehyde; N-acetyl-D-glucosamine; N-acetylneuraminate; Adenine; Adenosylcobalamin; L-alanine; L-alanyl-L-aspartate; L-alanyl-L-glutamine; L-alanyl-L-glutamate; L-alanylglycine; L-alanyl-L-histidine; L-alanyl-L-leucine; L-alanyl-L-threonine; 7-Amino Nitrozepam; L-arabinose; Arbutin; L-arginine; L-asparagine; L-aspartate; Biotin; calcium(2+); Cadmium; cellobiose; L-cysteinylglycine; Chloramphenicol; Chloride; Carbon dioxide; Co2+; Cu2+; L-cysteine; Clonazepam; Gemcitabine; 2,2-Difluorodeoxyuridine; Ethanol; formaldehyde; Fe2+; Fe3+; Folate; Formate; D-Fructose; D-Galactose; galactitol; D-Glucosamine; glycolaldehyde; D-glucose; D-glucuronate; L-glutamine; L-glutamate; Glycine; Glycyl-L-asparagine; Glycyl-L-aspartate; glycine betaine; Glycerol; Gly-Cys; Glycyl-L-glutamine; Glycyl-L-glutamate; glycogen, structure 2 (glycogenin-1,6-{7[1,4-Glc], 4[1,4-Glc]}); glycogen, structure 4 (glycogenin-1,6-{2[1,4-Glc], [1,4-Glc]}); glycogen, structure 5 (glycogenin-2[1,4-Glc]); Glycylleucine; Glycyl-L-methionine; Glycylphenylalanine; Glycylproline; Glycyl-L-tyrosine; proton; Water; Hydrogen sulfide; hyaluronan; hyaluronan degradation product 1; hyaluronan biosynthesis, precursor 1; Hg2+; L-histidine; L-isoleucine; Chicory inulin; potassium; Kestose (2 fru, 1 glc inulin-type fructo-oligosaccharide); Kestopentaose (4 fru, 1 glc inulin-type fructo-oligosaccharide); Kestotetraose (3 fru, 1 glc inulin-type fructo-oligosaccharide); L-lactate; Lactulose; Lactose; L-leucine; L-lysine; Maltose; Maltohexaose; maltotriose; D-Mannose; mannotriose (beta-1,4); D-Methionine; L-methionine; L-methionyl-L-alanine; L-methionine-R-sulfoxide; L-Methionine Sulfoxide; magnesium; Mn2+; D-Mannitol; Menaquinone 7; Sodium; Nicotinate; Nicotinamide; Nitrosochloramphenicol; Ammonium; NMN; Nitrate; Nitrazepam, Benzalin, Neozepam; O2; Ornithine; Lead; L-phenylalanine; Protoheme; hydrogenphosphate; (R)-Pantothenate; L-proline; Putrescine; Pyridoxine; Ubiquinone-8; Raffinose; Riboflavin; Salicin; D-glucitol; sulfate; Spermidine; Stachyose; Succinate; Sucrose; Thiamin; L-threonine; trimethylamine; Trimethylamine N-oxide; Trehalose; L-tryptophan; L-tyrosine; uracil; Urea; L-valine; Xanthine; aldehydo-D-xylose; Zinc.

Subsystem: Exchange/demand reaction